2862_or_mb1_mdr_rdr_dp_mb2_lib_bz_fix (JorgeAEP/JorgeEspejel_MasterThesis): Valine, leucine, and isoleucine metabolism
Organism: an organism or community that the file does not name
26 reactions and 28 genes.
The model file names no subsystems; reactions are grouped by the subsystem or pathway that their identifiers have in BiGG, VMH, KEGG or MetaCyc, so a group may be only a fragment of its pathway.

- (S)-3-Hydroxyisobutyryl-CoA + H2O -> 3-Hydroxy-2-methylpropanoate + CoA + H+ in the cytosol. 3-hydroxyisobutyryl-CoA hydrolase (EC 3.1.2.4), encoded by KJDHPH_02556. MetaNetX MNXR137943.
- 3-Hydroxy-2-methylpropanoate + NAD+ -> H+ + (S)-Methylmalonate semialdehyde + NADH in the cytosol. 3-hydroxyisobutyrate dehydrogenase (EC 1.1.1.35), encoded by KJDHPH_01237. MetaNetX MNXR100633.
- 2 Isobutyryl-CoA + O2 -> 2 2-Methylprop-2-enoyl-CoA + 2 H2O in the cytosol. Acyl CoA dehydrogenase  isobutyryl CoA (EC 1.3.99.2), no gene assigned. MetaNetX MNXR95362.
- (R)-2,3-Dihydroxy-3-methylbutanoate -> 3-Methyl-2-oxobutanoate + H2O in the cytosol. Dihydroxy-acid dehydratase (2,3-dihydroxy-3-methylbutanoate) (EC 4.2.1.9), encoded by KJDHPH_02458 or KJDHPH_02861 or KJDHPH_03792. Rhea 24809, 24810; KEGG R04441; MetaNetX MNXR97358.
- 3-Methyl-2-oxobutanoate + Acetyl-CoA + H2O -> 3-Carboxy-3-hydroxy-4-methylpentanoate + CoA + H+ in the cytosol. 2-isopropylmalate synthase (EC 2.3.3.13), encoded by KJDHPH_04734 or KJDHPH_04735. Rhea 21524, 21525; KEGG R01213; MetaNetX MNXR100879.
- 2-Isopropylmaleate + H2O <-> 3-Carboxy-3-hydroxy-4-methylpentanoate in the cytosol. 2-isopropylmalate hydratase (EC 4.2.1.33), encoded by KJDHPH_05189 or KJDHPH_05190 or (KJDHPH_03092 and KJDHPH_03093) or (KJDHPH_05189 and KJDHPH_05190). Rhea 16293, 16294; KEGG R03968; MetaNetX MNXR100826.
- H2O + NAD+ + L-Valine <-> 3-Methyl-2-oxobutanoate + H+ + NADH + Ammonium in the cytosol. Valine dehydrogenase (EC 1.4.1.23, 1.4.1.9), encoded by KJDHPH_04240. Rhea 30763, 30764; KEGG R01434; MetaNetX MNXR105183.
- 3-Methyl-2-oxobutanoate + L-Alanine <-> Pyruvate + L-Valine in the cytosol. Valine-pyruvate aminotransferase (EC 2.6.1.66), encoded by KJDHPH_00893 or KJDHPH_03843. Rhea 22912, 22913; KEGG R01215; MetaNetX MNXR105217.
- 2-Oxobutanoate + H+ + Pyruvate -> (S)-2-Aceto-2-hydroxybutanoate + CO2 in the cytosol. 2-aceto-2-hydroxybutanoate synthase (EC 2.2.1.6), encoded by KJDHPH_00295 or KJDHPH_00499 or KJDHPH_02195 or KJDHPH_04739 or (KJDHPH_04738 and KJDHPH_04739). Rhea 27654, 27655; KEGG R08648; MetaNetX MNXR95260.
- (S)-2-Aceto-2-hydroxybutanoate + H+ + NADPH <-> (R)-2,3-Dihydroxy-3-methylpentanoate + NADP+ in the cytosol. Ketol-acid reductoisomerase (2-Acetolactate) (EC 1.1.1.86), encoded by KJDHPH_04737. Rhea 13493, 13494; MetaNetX MNXR100902.
- (R)-2,3-Dihydroxy-3-methylpentanoate -> (S)-3-Methyl-2-oxopentanoate + H2O in the cytosol. Dihydroxy-acid dehydratase (2,3-dihydroxy-3-methylpentanoate) (EC 4.2.1.9), encoded by KJDHPH_02458 or KJDHPH_02861 or KJDHPH_03792. Rhea 27694, 27695; KEGG R05070; MetaNetX MNXR97359.
- H2O + L-Isoleucine + NAD+ <-> (S)-3-Methyl-2-oxopentanoate + H+ + NADH + Ammonium in the cytosol. Valine dehydrogenase, encoded by KJDHPH_04240.
- 2-Oxoglutarate + L-Isoleucine <-> (S)-3-Methyl-2-oxopentanoate + L-Glutamate in the cytosol. Isoleucine transaminase (EC 2.6.1.42), encoded by KJDHPH_00734. Rhea 24801, 24802; KEGG R02199; MetaNetX MNXR96228.
- 2-Oxoglutarate + L-Leucine <-> 4-Methyl-2-oxopentanoate + L-Glutamate in the cytosol. Leucine transaminase (EC 2.6.1.42, 2.6.1.6, 2.6.1.67), encoded by KJDHPH_00734. Rhea 18321, 18322; KEGG R01090; MetaNetX MNXR96229.
- 4-Methyl-2-oxopentanoate + L-Glutamate -> 2-Oxoglutarate + L-Leucine in the cytosol. Leucine transaminase (irreversible) (EC 2.6.1.42, 2.6.1.6, 2.6.1.67), encoded by KJDHPH_00753. Rhea 18321, 18322; KEGG R01090; MetaNetX MNXR96229.
- H2O + L-Leucine + NAD+ <-> 4-Methyl-2-oxopentanoate + H+ + NADH + Ammonium in the cytosol. L leucine dehydrogenase (EC 1.4.1.9), encoded by KJDHPH_04240. Rhea 12220, 12221; KEGG R01088; MetaNetX MNXR101096.
- H+ + 2 Pyruvate -> (S)-2-Acetolactate + CO2 in the cytosol. Acetolactate synthase (EC 2.2.1.6), encoded by KJDHPH_00295 or KJDHPH_00499 or KJDHPH_02195 or KJDHPH_04739 or (KJDHPH_04738 and KJDHPH_04739). Rhea 25249, 25250; KEGG R00226; MetaNetX MNXR95271.
- (R)-2,3-Dihydroxy-3-methylbutanoate + NADP+ <-> (S)-2-Acetolactate + H+ + NADPH in the cytosol. Ketol-acid reductoisomerase (2,3-dihydroxy-3-methylbutanoate) (EC 1.1.1.383, 1.1.1.86), encoded by KJDHPH_04737. Rhea 22068, 22069; KEGG R04439; MetaNetX MNXR97523.
- 3-Carboxy-2-hydroxy-4-methylpentanoate + NAD+ -> 3-Carboxy-4-methyl-2-oxopentanoate + H+ + NADH in the cytosol. 3-isopropylmalate dehydrogenase (EC 1.1.1.85), encoded by KJDHPH_03094 or KJDHPH_05369. Rhea 10892, 10893; KEGG R04426; MetaNetX MNXR100878.
- 3-Carboxy-4-methyl-2-oxopentanoate + H+ -> 4-Methyl-2-oxopentanoate + CO2 in the cytosol. 2-Oxo-4-methyl-3-carboxypentanoate decarboxylation (EC 1.1.1.85), spontaneous (no gene). Rhea 25078, 25079; KEGG R01652; MetaNetX MNXR102180.
- 3-Carboxy-2-hydroxy-4-methylpentanoate <-> 2-Isopropylmaleate + H2O in the cytosol. 3-isopropylmalate dehydratase (EC 4.2.1.33), encoded by KJDHPH_05189 or KJDHPH_05190 or (KJDHPH_03092 and KJDHPH_03093) or (KJDHPH_05189 and KJDHPH_05190). Rhea 10676, 10677; KEGG R04001; MetaNetX MNXR100827.
- 3-Methylbutanoic acid + ATP + CoA -> AMP + Isovaleryl-CoA + Diphosphate in the cytosol. Isovaleryl CoA synthetase, no gene assigned.
- FAD + 2-methylbutanoyl-CoA -> FADH2 + 4 H+ + Trans-2-Methylbut-2-enoyl-CoA in the cytosol. MB2CFO, encoded by KJDHPH_02397.
- 2-Methyl-3-oxopropanoate + CoA + NAD+ -> CO2 + NADH + Propanoyl-CoA in the cytosol. Methylmalonate semialdehyde dehydrogenase (EC 1.2.1.27), encoded by KJDHPH_00697. KEGG R00922; MetaNetX MNXR101662.
- L-Threonine -> 2-Oxobutanoate + Ammonium in the cytosol. L-threonine deaminase (EC 4.3.1.19), encoded by KJDHPH_03464 or KJDHPH_04198. Rhea 22108, 22109; KEGG R00996; MetaNetX MNXR104714.
- 2-Oxobutanoate + Hydroxy ethyl Thiamin diphosphate -> (S)-2-Aceto-2-hydroxybutanoate + Thiamine diphosphate in the cytosol. Isoleucine biosynthesi step i, encoded by KJDHPH_00499 or KJDHPH_04739. MetaNetX MNXR105294.